One subsystem of Fischerella-sp-NIES-3754 (paromita98/RECONSTRUCTION-OF-GENOME-SCALE-METABOLIC-MODEL), a genome-scale metabolic model of an organism or community that the file does not name: 19 reactions and 2 genes.

1. Tryptamine:oxygen oxidoreductase(deaminating)(flavin-containing), EC 1.4.3.4, 1.4.3.9
   H2O + O2 + Tryptamine → H2O2 + NH3 + Indoleacetaldehyde  (cytosol)

2. Tyramine:oxygen oxidoreductase(deaminating)(flavin-containing), EC 1.4.3.4, 1.4.3.9
   H2O + O2 + Tyramine → H2O2 + NH3 + 4-Hydroxyphenylacetaldehyde  (cytosol)

3. 4-Hydroxyphenylacetaldehyde:NAD+ oxidoreductase, EC 1.2.1.53
   H2O + NAD + 4-Hydroxyphenylacetaldehyde ⇌ 2 H+ + NADH + 4-Hydroxyphenylacetate  (cytosol)
   Genes: NZ_AP017305_1_109127_107763 or NZ_AP017305_1_5583292_5581853

4. Aminoacetone:oxygen oxidoreductase(deaminating)(flavin-containing), EC 1.4.3.4, 1.4.3.9
   H2O + O2 + Aminoacetone → H2O2 + NH3 + 2-Oxopropanal  (cytosol)

5. 4-[(1R)-2-Amino-1-hydroxyethyl]-1,2-benzenediol:oxygen oxidoreductase(deaminating)(flavin-containing), EC 1.4.3.4, 1.4.3.9
   H2O + O2 + Arterenol → H2O2 + NH3 + 3,4-Dihydroxymandelaldehyde  (cytosol)

6. Phenethylamine:oxygen oxidoreductase (deaminating), EC 1.4.3.4, 1.4.3.9
   H2O + O2 + Phenethylamine → H2O2 + NH3 + alpha-Tolualdehyde  (cytosol)

7. 5-Hydroxytryptamine:oxygen oxidoreductase(deaminating)(flavin-containing), EC 1.4.3.4, 1.4.3.9
   H2O + O2 + Serotonin → H2O2 + NH3 + 5-Hydroxyindoleacetaldehyde  (cytosol)

8. 4-[(1R)-1-Hydroxy-2-(methylamino)ethyl]-1,2-benzenediol:oxygen oxidoreductase(deaminating)(flavin-containing), EC 1.4.3.4, 1.4.3.9
   H2O + O2 + L-Adrenaline → H2O2 + 3,4-Dihydroxymandelaldehyde + Methanamine  (cytosol)

9. N-Acetylputrescine:oxygen oxidoreductase(deaminating)(flavin-containing), EC 1.4.3.4, 1.4.3.9
   H2O + O2 + N-Acetylputrescine → H2O2 + NH3 + N4-Acetylaminobutanal  (cytosol)

10. 4-(2-Aminoethyl)-1,2-benzenediol:oxygen oxidoreductase(deaminating)(flavin-containing), EC 1.4.3.4, 1.4.3.9
   H2O + O2 + Dopamine → H2O2 + NH3 + Protocatechuatealdehyde  (cytosol)

11. N-Methylhistamine:oxygen oxidoreductase (deaminating) (copper-containing), EC 1.4.3.4, 1.4.3.9
   H2O + O2 + 3-Methylhistamine → H2O2 + NH3 + Methylimidazoleacetaldehyde  (cytosol)

12. 3-Methoxytyramine:oxygen oxidoreductase (deaminating) (copper-containing), EC 1.4.3.4, 1.4.3.9
   H2O + O2 + 3-Methoxytyramine → H2O2 + NH3 + 3-Methoxy-4-hydroxyphenylacetaldehyde  (cytosol)

13. L-Normetanephrine:oxygen oxidoreductase (deaminating) (copper-containing), EC 1.4.3.4, 1.4.3.9
   H2O + O2 + L-Normetanephrine → H2O2 + NH3 + 3-Methoxy-4-hydroxyphenylglycolaldehyde  (cytosol)

14. L-Metanephrine:oxygen oxidoreductase (deaminating) (flavin-containing), EC 1.4.3.4, 1.4.3.9
   H2O + O2 + L-Metanephrine → H2O2 + Methanamine + 3-Methoxy-4-hydroxyphenylglycolaldehyde  (cytosol)

15. 3-Hydroxykynurenamine:oxygen oxidoreductase(deaminating)(flavin-containing), EC 1.4.3.4, 1.4.3.9
   O2 + 3-Hydroxykynurenamine → H2O2 + NH3 + Quinoline-4,8-diol  (cytosol)

16. 5-Hydroxykynurenamine:oxygen oxidoreductase(deaminating)(flavin-containing), EC 1.4.3.4, 1.4.3.9
   O2 + 5-Hydroxykynurenamine → H2O2 + NH3 + Quinoline-4,6-diol  (cytosol)

17. didemethylcitalopram:oxygen oxidoreductase(deaminating)(flavin-containing), EC 1.4.3.4, 1.4.3.9
   H2O + O2 + Didemethylcitalopram → H2O2 + NH3 + Citalopram aldehyde  (cytosol)

18. Citalopram:oxygen oxidoreductase(deaminating)(flavin-containing), EC 1.4.3.4, 1.4.3.9
   H2O + O2 + Citalopram → H2O2 + Citalopram aldehyde + (CH3)2NH  (cytosol)

19. Demethylcitalopram:oxygen oxidoreductase(deaminating)(flavin-containing), EC 1.4.3.4, 1.4.3.9
   H2O + O2 + Demethylcitalopram → H2O2 + Methanamine + Citalopram aldehyde  (cytosol)

Genes: NZ_AP017305_1_109127_107763, NZ_AP017305_1_5583292_5581853

Subsystem: TYR-DEG-4HPAC